Cardiolipin Biosynthesis CL(20:3(5Z,8Z,11Z)/20:3(5Z,8Z,11Z)/20:3(5Z,8Z,11Z)/20:4(8Z,11Z,14Z,17Z)) (SMP0086662, PW087681)

Organism: Caenorhabditis elegans
Category: Metabolite Pathway / Metabolic

Steps
1. NADH + Dihydroxyacetone phosphate + Hydrogen Ion => NAD + Glycerol 3-phosphate; enzyme: Glycerol-3-phosphate dehydrogenase [NAD(+)], cytoplasmic (gpdh-2)
2. Meadoyl-CoA + Glycerol 3-phosphate => Coenzyme A + LPA(20:3(5Z,8Z,11Z)/0:0); enzyme: Probable glycerol-3-phosphate acyltransferase, mitochondrial (acl-6)
3. Meadoyl-CoA + LPA(20:3(5Z,8Z,11Z)/0:0) => Coenzyme A + PA(20:3(5Z,8Z,11Z)/20:3(5Z,8Z,11Z)); enzyme: Putative 1-acyl-sn-glycerol-3-phosphate acyltransferase acl-1 (acl-1)
4. Transport: PA(20:3(5Z,8Z,11Z)/20:3(5Z,8Z,11Z)) [Mitochondrial Outer Membrane] => PA(20:3(5Z,8Z,11Z)/20:3(5Z,8Z,11Z)) [Mitochondrial Inner Membrane]
5. PA(20:3(5Z,8Z,11Z)/20:3(5Z,8Z,11Z)) + Cytidine triphosphate => CDP-DG(20:3(5Z,8Z,11Z)/20:3(5Z,8Z,11Z)) + Pyrophosphate; enzyme: Phosphatidate cytidylyltransferase (cdgs-1); EC 2.7.7.41
6. CDP-DG(20:3(5Z,8Z,11Z)/20:3(5Z,8Z,11Z)) + Glycerol 3-phosphate => Cytidine monophosphate + PGP(20:3(5Z,8Z,11Z)/20:3(5Z,8Z,11Z)); enzyme: CDP-diacylglycerol--glycerol-3-phosphate 3-phosphatidyltransferase (pgs-1); EC 2.7.8.5
7. Water + PGP(20:3(5Z,8Z,11Z)/20:3(5Z,8Z,11Z)) => PG(20:3(5Z,8Z,11Z)/20:3(5Z,8Z,11Z)) + Phosphate; enzyme: Uncharacterized protein (F13D11.3)
8. PG(20:3(5Z,8Z,11Z)/20:3(5Z,8Z,11Z)) + CDP-DG(20:3(5Z,8Z,11Z)/20:4(8Z,11Z,14Z,17Z)) => Cytidine monophosphate + CL(20:3(5Z,8Z,11Z)/20:3(5Z,8Z,11Z)/20:3(5Z,8Z,11Z)/20:4(8Z,11Z,14Z,17Z)); enzyme: Probable cardiolipin synthase (CMP-forming) (crls-1)

Linked pathways
Glycolysis via Dihydroxyacetone phosphate

Proteins
Probable glycerol-3-phosphate dehydrogenase 2 (gpdh-2, P34517); Probable cardiolipin synthase (CMP-forming) (crls-1, O01916); Uncharacterized protein (F13D11.3, Q19388); CDP-diacylglycerol--glycerol-3-phosphate 3-phosphatidyltransferase (pgs-1, Q9BL79); Phosphatidate cytidylyltransferase (cdgs-1, P53439); Putative 1-acyl-sn-glycerol-3-phosphate acyltransferase acl-1 (acl-1, Q93841); Probable glycerol-3-phosphate acyltransferase, mitochondrial (acl-6, Q22949)

Metabolites
CDP-DG(20:3(5Z,8Z,11Z)/20:3(5Z,8Z,11Z)); CDP-DG(20:3(5Z,8Z,11Z)/20:4(8Z,11Z,14Z,17Z)); CL(20:3(5Z,8Z,11Z)/20:3(5Z,8Z,11Z)/20:3(5Z,8Z,11Z)/20:4(8Z,11Z,14Z,17Z)); Coenzyme A; Cytidine monophosphate; Cytidine triphosphate; Dihydroxyacetone phosphate; Glycerol 3-phosphate; Hydrogen Ion; LPA(20:3(5Z,8Z,11Z)/0:0); Meadoyl-CoA; NAD; NADH; PA(20:3(5Z,8Z,11Z)/20:3(5Z,8Z,11Z)); PG(20:3(5Z,8Z,11Z)/20:3(5Z,8Z,11Z)); PGP(20:3(5Z,8Z,11Z)/20:3(5Z,8Z,11Z)); Phosphate; Pyrophosphate; Water

Description
Cardiolipin (CL) is an important component of the inner mitochondrial membrane where it constitutes about 20% of the total lipid composition. It is essential for the optimal function of numerous enzymes that are involved in mitochondrial energy metabolism (Wikipedia). Cardiolipin biosynthesis occurs mainly in the mitochondria, but there also exists an alternative synthesis route for CDP-diacylglycerol that takes place in the endoplasmic reticulum. This second route may supplement this pathway. All membrane-localized enzymes are coloured dark green in the image. First, dihydroxyacetone phosphate (or glycerone phosphate) from glycolysis is used by the cytosolic enzyme glycerol-3-phosphate dehydrogenase [NAD(+)] to synthesize sn-glycerol 3-phosphate. Second, the mitochondrial outer membrane enzyme glycerol-3-phosphate acyltransferase esterifies an acyl-group to the sn-1 position of sn-glycerol 3-phosphate to form 1-acyl-sn-glycerol 3-phosphate (lysophosphatidic acid or LPA). Third, the enzyme 1-acyl-sn-glycerol-3-phosphate acyltransferase converts LPA into phosphatidic acid (PA or 1,2-diacyl-sn-glycerol 3-phosphate) by esterifying an acyl-group to the sn-2 position of the glycerol backbone. PA is then transferred to the inner mitochondrial membrane to continue cardiolipin synthesis. Fourth, magnesium-dependent phosphatidate cytidylyltransferase catalyzes the conversion of PA into CDP-diacylglycerol. Fifth, CDP-diacylglycerol--glycerol-3-phosphate 3-phosphatidyltransferase synthesizes phosphatidylglycerophosphate (PGP). Sixth, phosphatidylglycerophosphatase and protein-tyrosine phosphatase dephosphorylates PGP to form phosphatidylglycerol (PG). Last, cardiolipin synthase catalyzes the synthesis of cardiolipin by transferring a phosphatidyl group from a second CDP-diacylglycerol to PG.

References
PMID 22409430, PMID 28978773, PMID 26121959, PMID 7906398, PMID 9851916, PMID 24449268